A KEGG organism pathway
Organism: Pectobacterium atrosepticum SCRI1043 (Prokaryotes > Bacteria > Enterobacteria > Pectobacterium)
Derived from the reference map by orthology, which does not show that the pathway is active here.

Reactions:
* 4-Hydroxy-2-oxopentanoate => Pyruvate + Acetaldehyde. Acetaldehyde + Pyruvate <=> 4-Hydroxy-2-oxopentanoate (R00750, EC 4.1.3.39). Catalysed by 4-hydroxy 2-oxovalerate aldolase: nahM (ECA1429).
* Acetaldehyde <=> Acetyl-CoA. Acetaldehyde + CoA + NAD+ <=> Acetyl-CoA + NADH + H+ (R00228, EC 1.2.1.10). Catalysed by acetaldehyde dehydrogenase: nahO (ECA1428).
* 2-Hydroxy-5-methyl-cis,cis-muconate <=> 2-Oxo-5-methyl-cis-muconate (R05389, EC 5.3.2.6). Catalysed by 4-oxalocrotonate tautomerase: ECA2245, ECA0844.

Name of this pathway: Xylene degradation - Pectobacterium atrosepticum SCRI1043
KEGG pathway eca00622
Class: Metabolism > Xenobiotics biodegradation and metabolism
